2702.527 (emmamglass/bacterialvaginosis_interactions): Vitamin B6 metabolism
Organism: Gardnerella vaginalis
3 reactions and 2 genes.
The model file names no subsystems; reactions are grouped by the subsystem or pathway that their identifiers have in BiGG, VMH, KEGG or MetaCyc, so a group may be only a fragment of its pathway.
The model names genes by KEGG entries, such as gvg:HMPREF0421_20336. These are probably homologs, not this organism's own genes.

reaction | equation | compartment | EC | gene rule | PMID
PYRIDOXINE-4-DEHYDROGENASE-RXN | Pyridoxol + NADP <=> Pyridoxal + NADPH + H+ | cytosol | 1.1.1.65 | gvg:HMPREF0421_20336 | -
ATP:pyridoxal 5'-phosphotransferase | ATP + Pyridoxal <=> Pyridoxal phosphate + ADP + H+ | cytosol | 2.7.1.35 | - | -
O-Phospho-4-hydroxy-L-threonine phospho-lyase (adding water) | 4-(Phosphonooxy)-threonine + H2O => 4-Hydroxy-L-threonine + Phosphate | cytosol | 4.2.3.1 | gvh:HMPREF9231_0704 | -

Genes: gvg:HMPREF0421_20336, gvh:HMPREF9231_0704